teichuronic acid biosynthesis (B. subtilis 168) in Thomasclavelia ramosa DSM 1402
Subsystem of Generated by homology with MetaCyc database (JunGeng/Microbiota-D3), a genome-scale metabolic model of Thomasclavelia ramosa DSM 1402. It holds 3 reactions and 4 genes.

1. polyisoprenyl-teichuronic acid--peptidoglycan teichuronic acid transferase
   ditrans,octacis-undecaprenyldiphospho-[(N-acetyl-beta-D-glucosaminyl)-(1,4)-]-N-acetyl-alpha-D-muramoyl-L-alanyl-gamma-D-glutamyl-meso-2,6-diaminopimeloyl-D-alanyl-D-alanine + CPD-19352 + H2O -> Bacillus-Teichuronic-Peptidoglycan + di-trans,octa-cis-undecaprenyl phosphate + 2 H+ + di-trans,octa-cis-undecaprenyl diphosphate  (system)
   Genes: I6I62_RS13350 [WP_003535406.1] or WP_008792670.1

2. UDP-glucose 6-dehydrogenase;UDP-glucose dehydrogenase, EC 1.1.1.22
   UDP-alpha-D-glucose + 2 NAD+ + H2O -> 2 NADH + 3 H+ + UDP-alpha-D-glucuronate  (system)
   Genes: WP_003535905.1

3. UDP-N-acetylglucosamine C4-epimerase;UDP-N-acetylgalactosamine 4-epimerase;UDP-N-acetylglucosamine 4-epimerase;UDP-N-acetylglucosamine 4'-epimerase;UDP-N-acetyl-glucosamine 4-epimerase, EC 5.1.3.7
   UDP-N-acetyl-alpha-D-glucosamine <-> UDP-N-acetyl-alpha-D-galactosamine  (system)
   Genes: galE [WP_003537357.1]

Genes: I6I62_RS13350, WP_008792670.1, WP_003535905.1, galE